Model Exported from COBRA Toolbox (emilpaulitz/PCM): MetaCyc:pentose phosphate pathway (oxidative branch) I
Organism: an organism or community that the file does not name
3 reactions and 4 genes.

- NADP+ + D-Glucose 6-phosphate → NADPH + 3 H+, proton + Glucono-delta-lactone-6-phosphate in the chloroplast. D-glucose-6-phosphate:NADP+ 1-oxidoreductase (EC 1.1.1.49), encoded by EPI10_005048 or EPI10_025014 or lcl_SMMG02000002.1_prot_KAA3482832.1_731.
- NAD+ + 6-Phospho-D-gluconate ⇌ NADH + CO2, carbon dioxide + Ribulose 5-phosphate in the chloroplast. 6PG dehydrogenase (EC 1.1.1.44), encoded by lcl_SMMG02000009.1_prot_KAA3460115.1_474.
- NADP+ + 6-Phospho-D-gluconate ⇌ NADPH + CO2, carbon dioxide + Ribulose 5-phosphate in the chloroplast. 6PG dehydrogenase (EC 1.1.1.44), encoded by lcl_SMMG02000009.1_prot_KAA3460115.1_474.

Genes: EPI10_005048, EPI10_025014, lcl_SMMG02000002.1_prot_KAA3482832.1_731, lcl_SMMG02000009.1_prot_KAA3460115.1_474